Lysine biosynthesis in Streptomyces albus J1074
Subsystem of KEGG-2 (Salb-GEM), a genome-scale metabolic model of Streptomyces albus J1074. It holds 18 reactions and 22 genes.

1. ATP:L-aspartate 4-phosphotransferase (R00480), EC 2.7.2.4
   ATP + L-Aspartate <-> ADP + 4-Phospho-L-aspartate  (system)
   Genes: WP_008413895.1
   Note: Included by getKEGGModelFromOrganism (using HMMs)

2. L-Aspartate-4-semialdehyde:NADP+ oxidoreductase (phosphorylating) (R02291), EC 1.2.1.11
   NADP+ + Orthophosphate + L-Aspartate 4-semialdehyde <-> NADPH + H+ + 4-Phospho-L-aspartate  (system)
   Genes: WP_003949609.1 or WP_003948068.1
   Note: Included by getKEGGModelFromOrganism (using HMMs)

3. L-Homoserine:NAD+ oxidoreductase (R01773), EC 1.1.1.3
   NAD+ + L-Homoserine <-> NADH + H+ + L-Aspartate 4-semialdehyde  (system)
   Genes: WP_078485248.1
   Note: Included by getKEGGModelFromOrganism (using HMMs)

4. L-homoserine:NADP+ oxidoreductase (R01775), EC 1.1.1.3
   NADP+ + L-Homoserine <-> NADPH + H+ + L-Aspartate 4-semialdehyde  (system)
   Genes: WP_078485248.1
   Note: Included by getKEGGModelFromOrganism (using HMMs)

5. L-aspartate-4-semialdehyde hydro-lyase [adding pyruvate and cyclizing; (2S,4S)-4-hydroxy-2,3,4,5-tetrahydrodipicolinate-forming] (R10147), EC 4.3.3.7
   Pyruvate + L-Aspartate 4-semialdehyde <-> H2O + (2S,4S)-4-Hydroxy-2,3,4,5-tetrahydrodipicolinate  (system)
   Genes: WP_008410177.1
   Note: Included by getKEGGModelFromOrganism (using HMMs)

6. 2,3,4,5-tetrahydrodipicolinate:NAD+ 4-oxidoreductase (R04198), EC 1.17.1.8
   H2O + NAD+ + 2,3,4,5-Tetrahydrodipicolinate <-> NADH + H+ + (2S,4S)-4-Hydroxy-2,3,4,5-tetrahydrodipicolinate  (system)
   Genes: WP_003951208.1
   Note: Included by getKEGGModelFromOrganism (using HMMs)

7. 2,3,4,5-tetrahydrodipicolinate:NADP+ 4-oxidoreductase (R04199), EC 1.17.1.8
   H2O + NADP+ + 2,3,4,5-Tetrahydrodipicolinate <-> NADPH + H+ + (2S,4S)-4-Hydroxy-2,3,4,5-tetrahydrodipicolinate  (system)
   Genes: WP_003951208.1
   Note: Included by getKEGGModelFromOrganism (using HMMs)

8. L-2-aminoadipate:2-oxoglutarate aminotransferase (R01939), EC 2.6.1.39
   2-Oxoglutarate + L-2-Aminoadipate <-> L-Glutamate + 2-Oxoadipate  (system)
   Genes: WP_003948829.1 or WP_015508139.1 or WP_010636502.1
   Note: Included by getKEGGModelFromOrganism (using HMMs)

9. N-Succinyl-L-2,6-diaminoheptanedioate:2-oxoglutarate amino-transferase (R04475), EC 2.6.1.17
   2-Oxoglutarate + N-Succinyl-LL-2,6-diaminoheptanedioate <-> L-Glutamate + N-Succinyl-2-L-amino-6-oxoheptanedioate  (system)
   Genes: WP_003949184.1 or WP_003947120.1
   Note: Included by getKEGGModelFromOrganism (using HMMs)

10. Succinyl-CoA:2,3,4,5-tetrahydropyridine-2,6-dicarboxylate N-succinyltransferase (R04365), EC 2.3.1.117
   H2O + Succinyl-CoA + 2,3,4,5-Tetrahydrodipicolinate <-> CoA + N-Succinyl-2-L-amino-6-oxoheptanedioate  (system)
   Genes: WP_003947435.1
   Note: Included by getKEGGModelFromOrganism (using HMMs)

11. N6-Acetyl-LL-2,6-diaminoheptanedioate amidohydrolase (R02733), EC 3.5.1.47
   H2O + N6-Acetyl-LL-2,6-diaminoheptanedioate <-> Acetate + LL-2,6-Diaminoheptanedioate  (system)
   Genes: WP_003948408.1
   Note: Included by getKEGGModelFromOrganism (using HMMs)

12. N-Succinyl-LL-2,6-diaminoheptanedioate amidohydrolase (R02734), EC 3.5.1.18
   H2O + N-Succinyl-LL-2,6-diaminoheptanedioate <-> Succinate + LL-2,6-Diaminoheptanedioate  (system)
   Genes: WP_003950674.1 or WP_003947235.1 or WP_003951910.1
   Note: Included by getKEGGModelFromOrganism (using HMMs)

13. LL-2,6-Diaminoheptanedioate 2-epimerase (R02735), EC 5.1.1.7
   LL-2,6-Diaminoheptanedioate <-> meso-2,6-Diaminoheptanedioate  (system)
   Genes: WP_003951270.1
   Note: Included by getKEGGModelFromOrganism (using HMMs)

14. meso-2,6-diaminoheptanedioate carboxy-lyase (L-lysine-forming) (R00451), EC 4.1.1.20
   meso-2,6-Diaminoheptanedioate <-> CO2 + L-Lysine  (system)
   Genes: WP_003950861.1 or WP_003950382.1
   Note: Included by getKEGGModelFromOrganism (using HMMs)

15. UDP-N-acetylmuramoyl-L-alanyl-D-glutamate:(L)-meso-2,6-diaminoheptanedioate gamma-ligase (ADP-forming); (R02788), EC 6.3.2.13
   ATP + meso-2,6-Diaminoheptanedioate + UDP-N-acetylmuramoyl-L-alanyl-D-glutamate -> ADP + Orthophosphate + UDP-N-acetylmuramoyl-L-alanyl-gamma-D-glutamyl-meso-2,6-diaminopimelate  (system)
   Genes: WP_003947586.1
   Note: Included by getKEGGModelFromOrganism (using HMMs)

16. UDP-N-acetylmuramoyl-L-alanyl-D-glutamyl-meso-2,6-diaminoheptanedioate:D-alanyl-D-alanine ligase(ADP-forming) (R04617), EC 6.3.2.10
   ATP + D-Alanyl-D-alanine + UDP-N-acetylmuramoyl-L-alanyl-gamma-D-glutamyl-meso-2,6-diaminopimelate -> ADP + Orthophosphate + UDP-N-acetylmuramoyl-L-alanyl-D-glutamyl-6-carboxy-L-lysyl-D-alanyl-D-alanine  (system)
   Genes: WP_003947586.1 or WP_003947585.1
   Note: Included by getKEGGModelFromOrganism (using HMMs)

17. Acetyl-CoA:L-2,3,4,5-tetrahydrodipicolinate N2-acetyltransferase (R04364), EC 2.3.1.89, 2.3.1.-
   H2O + Acetyl-CoA + 2,3,4,5-Tetrahydrodipicolinate <-> CoA + N-Acetyl-L-2-amino-6-oxopimelate  (system)
   Genes: WP_003952148.1
   Note: Included by getKEGGModelFromOrganism (using HMMs)

18. L-pyrrolysine synthase (R10013)
   (2R,3R)-3-Methylglutamyl-5-semialdehyde-N6-lysine <-> H2O + L-Pyrrolysine  (system)
   Note: Included by getKEGGModelFromOrganism (using HMMs). Spontaneous reaction

Genes: WP_003950861.1, WP_003950382.1, WP_008413895.1, WP_078485248.1, WP_003948829.1, WP_015508139.1, WP_010636502.1, WP_003949609.1, WP_003948068.1, WP_003948408.1, WP_003950674.1, WP_003947235.1, WP_003951910.1, WP_003951270.1, WP_003947586.1, WP_003951208.1, WP_003952148.1, WP_003947435.1, WP_003949184.1, WP_003947120.1, WP_003947585.1, WP_008410177.1